# Metabolic pathways - Chlamydia trachomatis C/TW-3 (part 3 of 3)
KEGG pathway ctct01100
Organism: Chlamydia trachomatis C/TW-3 (Prokaryotes > Bacteria > Chlamydiota > Chlamydia)
The steps and any description are KEGG's general ones. This genome's genes are matched to them by orthology.

Further reactions:
- N-Acetyl-alpha-D-galactosamine 1-phosphate <=> UDP-N-acetyl-D-galactosamine. UTP + N-Acetyl-alpha-D-galactosamine 1-phosphate <=> Diphosphate + UDP-N-acetyl-D-galactosamine (R10183, EC 2.7.7.83). Catalysed by UDP-N-acetylglucosamine/UDP-N-acetylgalactosamine diphosphorylase: CTW3_03990.
- L-Arginine <=> Agmatine. L-Arginine <=> Agmatine + CO2 (R00566, EC 4.1.1.19). Catalysed by arginine decarboxylase: CTW3_02040.
- Sulfite <=> Hydrogen sulfide. Hydrogen sulfide + 3 NADP+ + 3 H2O <=> Sulfite + 3 NADPH + 3 H+ (R00858, EC 1.8.1.2). Catalysed by sulfite reductase (NADPH) flavoprotein alpha-component: CTW3_02390.
- Dihydrolipoylprotein <=> Lipoylprotein. Dihydrolipoylprotein + NAD+ <=> Lipoylprotein + NADH + H+ (R03815, EC 1.8.1.4). Catalysed by dihydrolipoyl dehydrogenase: CTW3_03085.
- Phenylpyruvate <=> L-Phenylalanine. L-Phenylalanine + 2-Oxoglutarate <=> Phenylpyruvate + L-Glutamate (R00694, EC 2.6.1.1). Catalysed by aspartate aminotransferase: CTW3_03520.
- Starch <=> D-Glucose 1-phosphate. Starch + Orthophosphate <=> Amylose + D-Glucose 1-phosphate (R02111, EC 2.4.1.1). Catalysed by glycogen phosphorylase: CTW3_01345; 4-alpha-glucanotransferase: CTW3_00465.
- 2-Oxoadipate <=> Glutaryl-CoA. 2-Oxoadipate + CoA + NAD+ <=> Glutaryl-CoA + CO2 + NADH + H+ (R01933, EC 1.2.1.-). Catalysed by dihydrolipoyl dehydrogenase: CTW3_03085; 2-oxoglutarate dehydrogenase E2 component (dihydrolipoamide succinyltransferase): CTW3_00300, CTW3_02185.
- Malonyl-[acyl-carrier protein] + Hexadecanoyl-[acp] <=> 3-Oxostearoyl-[acp]. Hexadecanoyl-[acp] + Malonyl-[acyl-carrier protein] <=> 3-Oxostearoyl-[acp] + Acyl-carrier protein + CO2 (R07762, EC 2.3.1.179). Catalysed by 3-oxoacyl-[acyl-carrier-protein] synthase II: CTW3_04320.
- 3-Oxostearoyl-[acp] <=> (3R)-3-Hydroxyoctadecanoyl-[acyl-carrier protein]. 3-Oxostearoyl-[acp] + NADPH + H+ <=> (3R)-3-Hydroxyoctadecanoyl-[acyl-carrier protein] + NADP+ (R07763, EC 1.1.1.100). Catalysed by 3-oxoacyl-[acyl-carrier protein] reductase: CTW3_01290.
- (3R)-3-Hydroxyoctadecanoyl-[acyl-carrier protein] <=> (2E)-Octadecenoyl-[acp]. (3R)-3-Hydroxyoctadecanoyl-[acyl-carrier protein] <=> (2E)-Octadecenoyl-[acp] + H2O (R07764, EC 2.3.1.-, 4.2.1.-). Catalysed by 3-hydroxyacyl-[acyl-carrier-protein] dehydratase: CTW3_02955.
- (2E)-Octadecenoyl-[acp] <=> Octadecanoyl-[acyl-carrier protein]. (2E)-Octadecenoyl-[acp] + NADH + H+ <=> Octadecanoyl-[acyl-carrier protein] + NAD+ (R07765, EC 1.3.1.9). Catalysed by enoyl-[acyl-carrier protein] reductase I: CTW3_00555.
- Octanoic acid <=> [Lipoyl-carrier protein E2]-N6-octanoyl-L-lysine. ATP + Octanoic acid + Lipoyl-carrier protein E2 <=> [Lipoyl-carrier protein E2]-N6-octanoyl-L-lysine + AMP + Diphosphate (R12429, EC 6.3.1.20). Catalysed by lipoate---protein ligase: CTW3_01535, CTW3_02785.
- CoA <=> Acyl-carrier protein. CoA + Apo-[acyl-carrier protein] <=> Adenosine 3',5'-bisphosphate + Acyl-carrier protein (R01625, EC 2.7.8.7). Catalysed by holo-[acyl-carrier protein] synthase: CTW3_00535.
- (4R)-4-Hydroxy-2-oxoglutarate <=> L-erythro-4-Hydroxyglutamate. L-erythro-4-Hydroxyglutamate + 2-Oxoglutarate <=> (4R)-4-Hydroxy-2-oxoglutarate + L-Glutamate (R05052, EC 2.6.1.1). Catalysed by aspartate aminotransferase: CTW3_03520.
- alpha-D-Ribose 1,2-cyclic phosphate 5-phosphate <=> D-Ribose 1,5-bisphosphate. alpha-D-Ribose 1,2-cyclic phosphate 5-phosphate + H2O <=> D-Ribose 1,5-bisphosphate (R10205, EC 3.1.4.55). Catalysed by phosphoribosyl 1,2-cyclic phosphate phosphodiesterase: CTW3_02075.
- Pyruvate <=> Acetyl-CoA. Pyruvate + CoA + NAD+ <=> Acetyl-CoA + CO2 + NADH + H+ (R00209, EC 1.2.1.104). Catalysed by pyruvate dehydrogenase E1 component subunit alpha: CTW3_01330; pyruvate dehydrogenase E1 component subunit beta: CTW3_01335; dihydrolipoyl dehydrogenase: CTW3_03085; pyruvate dehydrogenase E2 component (dihydrolipoyllysine-residue acetyltransferase): CTW3_01340.
- L-Cysteate <=> 3-Sulfopyruvate. L-Cysteate + 2-Oxoglutarate <=> 3-Sulfopyruvate + L-Glutamate (R02433, EC 2.6.1.1). Catalysed by aspartate aminotransferase: CTW3_03520.
- D-Alanine <=> D-Alanyl-D-alanine. ATP + 2 D-Alanine <=> ADP + Orthophosphate + D-Alanyl-D-alanine (R01150, EC 6.3.2.4). Catalysed by D-alanine-D-alanine ligase: CTW3_04280.
- 3-Sulfinylpyruvate <=> 3-Sulfino-L-alanine. 3-Sulfino-L-alanine + 2-Oxoglutarate <=> 3-Sulfinylpyruvate + L-Glutamate (R02619, EC 2.6.1.1). Catalysed by aspartate aminotransferase: CTW3_03520.
- L-Cysteine + [Enzyme]-cysteine <=> [Enzyme]-S-sulfanylcysteine. [Enzyme]-cysteine + L-Cysteine <=> [Enzyme]-S-sulfanylcysteine + L-Alanine (R07460, EC 2.8.1.7). Catalysed by cysteine desulfurase: CTW3_01395, CTW3_04020.
- Mercaptopyruvate <=> L-Cysteine. L-Cysteine + 2-Oxoglutarate <=> Mercaptopyruvate + Glutamate (R00896, EC 2.6.1.1). Catalysed by aspartate aminotransferase: CTW3_03520.
- Phosphoenolpyruvate <=> Pyruvate. Nucleoside triphosphate + Pyruvate <=> NDP + Phosphoenolpyruvate (R02320, EC 2.7.1.40). Catalysed by pyruvate kinase: CTW3_01810.
- 2-Oxoglutarate <=> Succinyl-CoA. 2-Oxoglutarate + CoA + NAD+ <=> Succinyl-CoA + CO2 + NADH + H+ (R08549, EC 1.2.1.105). Catalysed by 2-oxoglutarate dehydrogenase E1 component: CTW3_00295; dihydrolipoyl dehydrogenase: CTW3_03085; 2-oxoglutarate dehydrogenase E2 component (dihydrolipoamide succinyltransferase): CTW3_00300, CTW3_02185.
- Itaconate <=> Itaconyl-CoA. ATP + Itaconate + CoA <=> ADP + Orthophosphate + Itaconyl-CoA (R02404, EC 6.2.1.5). Catalysed by succinyl-CoA synthetase alpha subunit: CTW3_04620; succinyl-CoA synthetase beta subunit: sucC.
- D-Fructose 6-phosphate <=> D-Fructose 1,6-bisphosphate. Diphosphate + D-Fructose 6-phosphate <=> Orthophosphate + D-Fructose 1,6-bisphosphate (R00764, EC 2.7.1.90). Catalysed by diphosphate-dependent phosphofructokinase: CTW3_01110.
- GDP <=> GTP. GTP + Pyruvate <=> GDP + Phosphoenolpyruvate (R00430, EC 2.7.1.40). Catalysed by pyruvate kinase: CTW3_01810.
- Xanthosine 5'-phosphate <=> Xanthosine. Xanthosine 5'-phosphate + H2O <=> Xanthosine + Orthophosphate (R02719, EC 3.1.3.5). Catalysed by 5'/3'-nucleotidase: CTW3_01175.
- dGTP <=> dGMP. dGTP + H2O <=> dGMP + Diphosphate (R01855, EC 3.6.1.-). Catalysed by XTP/dITP diphosphohydrolase: CTW3_03340.
- Deoxyguanosine <=> dGMP. dGMP + H2O <=> Deoxyguanosine + Orthophosphate (R01968, EC 3.1.3.5). Catalysed by 5'/3'-nucleotidase: CTW3_01175.
- Dihydrofolate <=> Folate. Dihydrofolate + NAD+ <=> Folate + NADH + H+ (R02235, EC 1.5.1.3). Catalysed by dihydrofolate reductase: CTW3_03375.
- Folate <=> Tetrahydrofolate. Tetrahydrofolate + 2 NAD+ <=> Folate + 2 NADH + 2 H+ (R00937, EC 1.5.1.3). Catalysed by dihydrofolate reductase: CTW3_03375.
- Folinic acid <=> 5,10-Methenyltetrahydrofolate. ATP + Folinic acid + H+ <=> ADP + Orthophosphate + 5,10-Methenyltetrahydrofolate (R02301, EC 6.3.3.2). Catalysed by 5-formyltetrahydrofolate cyclo-ligase: CTW3_03580.
- Tetrahydrofolate <=> 10-Formyltetrahydrofolate. L-Methionyl-tRNA + 10-Formyltetrahydrofolate <=> Tetrahydrofolate + N-Formylmethionyl-tRNA (R03940, EC 2.1.2.9). Catalysed by methionyl-tRNA formyltransferase: CTW3_02945.
- Folate <=> Tetrahydrofolate. Tetrahydrofolate + 2 NADP+ <=> Folate + 2 NADPH + 2 H+ (R00940, EC 1.5.1.3). Catalysed by dihydrofolate reductase: CTW3_03375.
- Dihydrofolate <=> Folate. Dihydrofolate + NADP+ <=> Folate + NADPH + H+ (R02236, EC 1.5.1.3). Catalysed by dihydrofolate reductase: CTW3_03375.
- AMP <=> Adenine. AMP + H2O <=> Adenine + D-Ribose 5-phosphate (R00182, EC 3.2.2.4). Catalysed by AMP nucleosidase: CTW3_04215.
- Adenosine <=> Adenine. Adenosine + Orthophosphate <=> Adenine + alpha-D-Ribose 1-phosphate (R01561, EC 2.4.2.1). Catalysed by purine-nucleoside/S-methyl-5'-thioadenosine phosphorylase / adenosine deaminase: CTW3_00305.
- dATP <=> dADP. dATP + Pyruvate <=> dADP + Phosphoenolpyruvate (R01138, EC 2.7.1.40). Catalysed by pyruvate kinase: CTW3_01810.
- dADP <=> dAMP. ATP + dAMP <=> ADP + dADP (R01547, EC 2.7.4.3). Catalysed by adenylate kinase: CTW3_00685.
- dAMP <=> Deoxyadenosine. dAMP + H2O <=> Deoxyadenosine + Orthophosphate (R02088, EC 3.1.3.5). Catalysed by 5'/3'-nucleotidase: CTW3_01175.
- Dimethylallyl diphosphate <=> tRNA containing 6-isopentenyladenosine. Dimethylallyl diphosphate + tRNA adenine <=> Diphosphate + tRNA containing 6-isopentenyladenosine (R01122, EC 2.5.1.75). Catalysed by tRNA dimethylallyltransferase: CTW3_04300.
- 3-Methyl-2-oxobutanoic acid <=> L-Valine. L-Valine + H2O + NAD+ <=> 3-Methyl-2-oxobutanoic acid + Ammonia + NADH + H+ (R01434, EC 1.4.1.9). Catalysed by leucine dehydrogenase: CTW3_04340.
- 3-Methyl-2-oxobutanoic acid <=> [Dihydrolipoyllysine-residue (2-methylpropanoyl)transferase] S-(2-methylpropanoyl)dihydrolipoyllysine. 3-Methyl-2-oxobutanoic acid + Enzyme N6-(lipoyl)lysine <=> [Dihydrolipoyllysine-residue (2-methylpropanoyl)transferase] S-(2-methylpropanoyl)dihydrolipoyllysine + CO2 (R01701, EC 1.2.4.4). Catalysed by 2-oxoisovalerate dehydrogenase E1 component: CTW3_01855.
- 2-Oxobutanoate <=> 2-(alpha-Hydroxypropyl)thiamine diphosphate. 2-Oxobutanoate + Thiamin diphosphate <=> 2-(alpha-Hydroxypropyl)thiamine diphosphate + CO2 (R10996, EC 1.2.4.4). Catalysed by 2-oxoisovalerate dehydrogenase E1 component: CTW3_01855.
- 2-(alpha-Hydroxypropyl)thiamine diphosphate <=> Enzyme N6-(S-propyldihydrolipoyl)lysine. 2-(alpha-Hydroxypropyl)thiamine diphosphate + Enzyme N6-(lipoyl)lysine <=> Enzyme N6-(S-propyldihydrolipoyl)lysine + Thiamin diphosphate (R10997, EC 1.2.4.4). Catalysed by 2-oxoisovalerate dehydrogenase E1 component: CTW3_01855.
- (S)-3-Methyl-2-oxopentanoic acid <=> L-Isoleucine. L-Isoleucine + NAD+ + H2O <=> (S)-3-Methyl-2-oxopentanoic acid + Ammonia + NADH + H+ (R02196, EC 1.4.1.9). Catalysed by leucine dehydrogenase: CTW3_04340.
- (S)-3-Methyl-2-oxopentanoic acid <=> [Dihydrolipoyllysine-residue (2-methylpropanoyl)transferase] S-(2-methylbutanoyl)dihydrolipoyllysine. (S)-3-Methyl-2-oxopentanoic acid + Enzyme N6-(lipoyl)lysine <=> [Dihydrolipoyllysine-residue (2-methylpropanoyl)transferase] S-(2-methylbutanoyl)dihydrolipoyllysine + CO2 (R04225, EC 1.2.4.4). Catalysed by 2-oxoisovalerate dehydrogenase E1 component: CTW3_01855.
- D-Fructose 1-phosphate <=> Glycerone phosphate. D-Fructose 1-phosphate <=> Glycerone phosphate + D-Glyceraldehyde (R02568, EC 4.1.2.13). Catalysed by fructose-bisphosphate aldolase, class I: CTW3_01160.
- CTP <=> CMP. CTP + H2O <=> CMP + Diphosphate (R00515, EC 3.6.1.-). Catalysed by nucleoside triphosphate pyrophosphatase: CTW3_01900.
- CMP <=> Cytidine. CMP + H2O <=> Cytidine + Orthophosphate (R00511, EC 3.1.3.5). Catalysed by 5'/3'-nucleotidase: CTW3_01175.
- CDP <=> CMP. ATP + CMP <=> ADP + CDP (R00512, EC 2.7.4.25). Catalysed by CMP/dCMP kinase: CTW3_02500.
- dCTP <=> dUTP. dCTP + H2O <=> dUTP + Ammonia (R02325, EC 3.5.4.13). Catalysed by dCTP deaminase: CTW3_00210.
- dUDP <=> dUMP. ATP + dUMP <=> ADP + dUDP (R02098, EC 2.7.4.9). Catalysed by dTMP kinase: CTW3_01015.
- L-Serine <=> 5,10-Methylenetetrahydromethanopterin. L-Serine + 5,6,7,8-Tetrahydromethanopterin <=> 5,10-Methylenetetrahydromethanopterin + Glycine + H2O (R09099, EC 2.1.2.1). Catalysed by glycine hydroxymethyltransferase: CTW3_02370.
- Uroporphyrinogen I <=> Coproporphyrinogen I. Uroporphyrinogen I <=> Coproporphyrinogen I + 4 CO2 (R04972, EC 4.1.1.37). Catalysed by uroporphyrinogen decarboxylase: CTW3_04175.
- UMP <=> UTP. UTP + H2O <=> UMP + Diphosphate (R00662, EC 3.6.1.-). Catalysed by nucleoside triphosphate pyrophosphatase: CTW3_01900.
- UMP <=> Uridine. UMP + H2O <=> Uridine + Orthophosphate (R00963, EC 3.1.3.5). Catalysed by 5'/3'-nucleotidase: CTW3_01175.
- Thiamin diphosphate <=> Thiamin triphosphate. Thiamin diphosphate + ADP <=> Thiamin triphosphate + AMP (R11319, EC 2.7.4.3). Catalysed by adenylate kinase: CTW3_00685.
- 2-Polyprenyl-6-methoxy-1,4-benzoquinone <=> 2-Polyprenyl-3-methyl-6-methoxy-1,4-benzoquinone. 2-Polyprenyl-6-methoxy-1,4-benzoquinone + S-Adenosyl-L-methionine <=> 2-Polyprenyl-3-methyl-6-methoxy-1,4-benzoquinone + S-Adenosyl-L-homocysteine (R08774). Catalysed by demethylmenaquinone methyltransferase / 2-methoxy-6-polyprenyl-1,4-benzoquinol methylase: CTW3_02350.
- Links Ubiquinol and Ubiquinone. 2 Ubiquinol + Oxygen + 4 H+ <=> 2 Ubiquinone + 2 H2O + 4 H+ (R11325, EC 7.1.1.7). Catalysed by cytochrome bd ubiquinol oxidase subunit I: CTW3_00075; cytochrome bd ubiquinol oxidase subunit II: CTW3_00080.
- meso-2,6-Diaminoheptanedioate <=> UDP-N-acetylmuramoyl-L-alanyl-gamma-D-glutamyl-meso-2,6-diaminopimelate. ATP + UDP-N-acetylmuramoyl-L-alanyl-D-glutamate + meso-2,6-Diaminoheptanedioate <=> ADP + Orthophosphate + UDP-N-acetylmuramoyl-L-alanyl-gamma-D-glutamyl-meso-2,6-diaminopimelate (R02788, EC 6.3.2.13). Catalysed by UDP-N-acetylmuramoyl-L-alanyl-D-glutamate--2,6-diaminopimelate ligase: CTW3_01455.
- UDP-N-acetylmuramoyl-L-alanyl-gamma-D-glutamyl-meso-2,6-diaminopimelate <=> UDP-N-acetylmuramoyl-L-alanyl-D-glutamyl-6-carboxy-L-lysyl-D-alanyl-D-alanine. ATP + UDP-N-acetylmuramoyl-L-alanyl-gamma-D-glutamyl-meso-2,6-diaminopimelate + D-Alanyl-D-alanine <=> ADP + Orthophosphate + UDP-N-acetylmuramoyl-L-alanyl-D-glutamyl-6-carboxy-L-lysyl-D-alanyl-D-alanine (R04617, EC 6.3.2.10). Catalysed by UDP-N-acetylmuramoyl-tripeptide--D-alanyl-D-alanine ligase: CTW3_04250.
- UDP-N-acetylmuramoyl-L-alanyl-D-glutamyl-6-carboxy-L-lysyl-D-alanyl-D-alanine <=> Undecaprenyl-diphospho-N-acetylmuramoyl-L-alanyl-D-glutamyl-meso-2,6-diaminopimeloyl-D-alanyl-D-alanine. UDP-N-acetylmuramoyl-L-alanyl-D-glutamyl-6-carboxy-L-lysyl-D-alanyl-D-alanine + di-trans,poly-cis-Undecaprenyl phosphate <=> UMP + Undecaprenyl-diphospho-N-acetylmuramoyl-L-alanyl-D-glutamyl-meso-2,6-diaminopimeloyl-D-alanyl-D-alanine (R05630, EC 2.7.8.13). Catalysed by phospho-N-acetylmuramoyl-pentapeptide-transferase: CTW3_04255.
- Undecaprenyl-diphospho-N-acetylmuramoyl-L-alanyl-D-glutamyl-meso-2,6-diaminopimeloyl-D-alanyl-D-alanine <=> Undecaprenyl-diphospho-N-acetylmuramoyl-(N-acetylglucosamine)-L-alanyl-D-glutamyl-meso-2,6-diaminopimeloyl-D-alanyl-D-alanine. Undecaprenyl-diphospho-N-acetylmuramoyl-L-alanyl-D-glutamyl-meso-2,6-diaminopimeloyl-D-alanyl-D-alanine + UDP-N-acetyl-alpha-D-glucosamine <=> Undecaprenyl-diphospho-N-acetylmuramoyl-(N-acetylglucosamine)-L-alanyl-D-glutamyl-meso-2,6-diaminopimeloyl-D-alanyl-D-alanine + UDP (R05032, EC 2.4.1.227). Catalysed by UDP-N-acetylglucosamine--N-acetylmuramyl-(pentapeptide) pyrophosphoryl-undecaprenol N-acetylglucosamine transferase: CTW3_04275.
- Nicotinate D-ribonucleotide <=> Nicotinate D-ribonucleoside. Nicotinate D-ribonucleotide + H2O <=> Nicotinate D-ribonucleoside + Orthophosphate (R03346, EC 3.1.3.5). Catalysed by 5'/3'-nucleotidase: CTW3_01175.
- dGDP <=> dGTP. dGTP + Pyruvate <=> dGDP + Phosphoenolpyruvate (R01858, EC 2.7.1.40). Catalysed by pyruvate kinase: CTW3_01810.
- dGDP <=> dGMP. ATP + dGMP <=> ADP + dGDP (R02090, EC 2.7.4.8). Catalysed by guanylate kinase: CTW3_00160.
- dCDP <=> dCMP. ATP + dCMP <=> ADP + dCDP (R01665, EC 2.7.4.25). Catalysed by CMP/dCMP kinase: CTW3_02500.
- 4-Methyl-2-oxopentanoate <=> L-Leucine. L-Leucine + H2O + NAD+ <=> 4-Methyl-2-oxopentanoate + Ammonia + NADH + H+ (R01088, EC 1.4.1.9). Catalysed by leucine dehydrogenase: CTW3_04340.
- Links Enzyme N6-(lipoyl)lysine + 4-Methyl-2-oxopentanoate and [Dihydrolipoyllysine-residue (2-methylpropanoyl)transferase] S-(3-methylbutanoyl)dihydrolipoyllysine. 4-Methyl-2-oxopentanoate + Enzyme N6-(lipoyl)lysine <=> [Dihydrolipoyllysine-residue (2-methylpropanoyl)transferase] S-(3-methylbutanoyl)dihydrolipoyllysine + CO2 (R01702, EC 1.2.4.4). Catalysed by 2-oxoisovalerate dehydrogenase E1 component: CTW3_01855.
- Indole <=> L-Tryptophan. L-Serine + Indole <=> L-Tryptophan + H2O (R00674, EC 4.2.1.20). Catalysed by tryptophan synthase beta chain: CTW3_00910.
- dTTP <=> dTMP. dTTP + H2O <=> dTMP + Diphosphate (R11323, EC 3.6.1.-). Catalysed by nucleoside triphosphate pyrophosphatase: CTW3_01900.
- Thymidine <=> dTMP. dTMP + H2O <=> Thymidine + Orthophosphate (R01569, EC 3.1.3.5). Catalysed by 5'/3'-nucleotidase: CTW3_01175.
- Biotin <=> Biotinyl-5'-AMP. ATP + Biotin <=> Diphosphate + Biotinyl-5'-AMP (R01074, EC 6.3.4.15). Catalysed by BirA family transcriptional regulator, biotin operon repressor / biotin---[acetyl-CoA-carboxylase] ligase: CTW3_04040.
- Biotinyl-5'-AMP <=> Holo-[carboxylase]. Biotinyl-5'-AMP + Apo-[carboxylase] <=> AMP + Holo-[carboxylase] (R05145, EC 6.3.4.15). Catalysed by BirA family transcriptional regulator, biotin operon repressor / biotin---[acetyl-CoA-carboxylase] ligase: CTW3_04040.
- Maltose <=> D-Glucose. Amylose + n D-Glucose <=> n Maltose (R05196, EC 2.4.1.25). Catalysed by 4-alpha-glucanotransferase: CTW3_00465.
- Tetrahydrobiopterin <=> 7,8-Dihydrobiopterin. Tetrahydrobiopterin + NADP+ <=> 7,8-Dihydrobiopterin + NADPH + H+ (R11765, EC 1.5.1.3). Catalysed by dihydrofolate reductase: CTW3_03375.
- Reduced FMN <=> Prenylated FMNH2. Dimethylallyl phosphate + Reduced FMN <=> Prenylated FMNH2 + Orthophosphate (R11225, EC 2.5.1.129). Catalysed by flavin prenyltransferase: CTW3_01185.
- D-Tagatose 6-phosphate <=> D-Tagatose 1,6-bisphosphate. D-Tagatose 6-phosphate + ATP <=> D-Tagatose 1,6-bisphosphate + ADP (R03236, EC 2.7.1.11). Catalysed by 6-phosphofructokinase 1: CTW3_01100.
- D-Tagatose 6-phosphate <=> D-Tagatose 1,6-bisphosphate. CTP + D-Tagatose 6-phosphate <=> CDP + D-Tagatose 1,6-bisphosphate (R03237, EC 2.7.1.11). Catalysed by 6-phosphofructokinase 1: CTW3_01100.
- D-Tagatose 6-phosphate <=> D-Tagatose 1,6-bisphosphate. UTP + D-Tagatose 6-phosphate <=> UDP + D-Tagatose 1,6-bisphosphate (R03238, EC 2.7.1.11). Catalysed by 6-phosphofructokinase 1: CTW3_01100.
- D-Tagatose 6-phosphate <=> D-Tagatose 1,6-bisphosphate. ITP + D-Tagatose 6-phosphate <=> IDP + D-Tagatose 1,6-bisphosphate (R03239, EC 2.7.1.11). Catalysed by 6-phosphofructokinase 1: CTW3_01100.
- 3'-Phosphoadenylyl sulfate <=> Adenylyl sulfate. 3'-Phosphoadenylyl sulfate + H2O <=> Adenylyl sulfate + Orthophosphate (R00508, EC 3.1.3.7). Catalysed by 3'(2'), 5'-bisphosphate nucleotidase: CTW3_04345.
- sn-Glycerol 3-phosphate <=> Glycerone phosphate. sn-Glycerol 3-phosphate + NAD+ <=> Glycerone phosphate + NADH + H+ (R00842, EC 1.1.1.94). Catalysed by glycerol-3-phosphate dehydrogenase (NAD(P)+): CTW3_03985.
- sn-Glycerol 3-phosphate <=> Glycerone phosphate. sn-Glycerol 3-phosphate + NADP+ <=> Glycerone phosphate + NADPH + H+ (R00844, EC 1.1.1.94). Catalysed by glycerol-3-phosphate dehydrogenase (NAD(P)+): CTW3_03985.
- CDP-diacylglycerol <=> Phosphatidylglycerophosphate. CDP-diacylglycerol + sn-Glycerol 3-phosphate <=> CMP + Phosphatidylglycerophosphate (R01801, EC 2.7.8.5). Catalysed by CDP-diacylglycerol---glycerol-3-phosphate 3-phosphatidyltransferase: CTW3_02755, CTW3_04470.
- D-Glucose 6-phosphate <=> D-Fructose 6-phosphate (R00771, EC 5.3.1.9). Catalysed by glucose-6-phosphate isomerase: pgi.
- Cys-Gly <=> Glycine + L-Cysteine. Cys-Gly + H2O <=> L-Cysteine + Glycine (R00899, EC 3.4.11.1). Catalysed by leucyl aminopeptidase: CTW3_00245.
- R-S-Cysteinylglycine <=> S-Substituted L-cysteine. R-S-Cysteinylglycine + H2O <=> S-Substituted L-cysteine + Glycine (R04951, EC 3.4.11.1). Catalysed by leucyl aminopeptidase: CTW3_00245.
- ITP <=> IMP. ITP + H2O <=> IMP + Diphosphate (R00720, EC 3.6.1.66). Catalysed by XTP/dITP diphosphohydrolase: CTW3_03340.
- ITP <=> IDP. ATP + IDP <=> ADP + ITP (R00722, EC 2.7.4.6). Catalysed by nucleoside-diphosphate kinase: ndk.
- Acyl-[acyl-carrier protein] <=> trans-2,3-Dehydroacyl-[acyl-carrier protein]. Acyl-[acyl-carrier protein] + NADP+ <=> trans-2,3-Dehydroacyl-[acyl-carrier protein] + NADPH + H+ (R01404, EC 1.3.1.10). Catalysed by enoyl-[acyl-carrier protein] reductase I: CTW3_00555.
- Deoxycytidine <=> dCMP. dCMP + H2O <=> Deoxycytidine + Orthophosphate (R01664, EC 3.1.3.5). Catalysed by 5'/3'-nucleotidase: CTW3_01175.
- Nicotinamide-beta-riboside <=> Nicotinamide D-ribonucleotide. Nicotinamide D-ribonucleotide + H2O <=> Nicotinamide-beta-riboside + Orthophosphate (R02323, EC 3.1.3.5). Catalysed by 5'/3'-nucleotidase: CTW3_01175.
- Deoxyuridine <=> dUMP. dUMP + H2O <=> Deoxyuridine + Orthophosphate (R02102, EC 3.1.3.5). Catalysed by 5'/3'-nucleotidase: CTW3_01175.
- beta-D-Fructose 6-phosphate <=> alpha-D-Glucose 6-phosphate. alpha-D-Glucose 6-phosphate <=> beta-D-Fructose 6-phosphate (R02740, EC 5.3.1.9). Catalysed by glucose-6-phosphate isomerase: pgi.
- 3-Oxoacyl-[acyl-carrier protein] <=> (3R)-3-Hydroxyacyl-[acyl-carrier protein]. (3R)-3-Hydroxyacyl-[acyl-carrier protein] + NADP+ <=> 3-Oxoacyl-[acyl-carrier protein] + NADPH + H+ (R02767, EC 1.1.1.100). Catalysed by 3-oxoacyl-[acyl-carrier protein] reductase: CTW3_01290.
- (3R)-3-Hydroxyacyl-[acyl-carrier protein] <=> trans-2,3-Dehydroacyl-[acyl-carrier protein]. (3R)-3-Hydroxyacyl-[acyl-carrier protein] <=> trans-2,3-Dehydroacyl-[acyl-carrier protein] + H2O (R10208, EC 4.2.1.59). Catalysed by 3-hydroxyacyl-[acyl-carrier-protein] dehydratase: CTW3_02955.
- UDP-N-acetylmuramoyl-L-alanine <=> UDP-N-acetylmuramoyl-L-alanyl-D-glutamate. ATP + UDP-N-acetylmuramoyl-L-alanine + D-Glutamate <=> ADP + Orthophosphate + UDP-N-acetylmuramoyl-L-alanyl-D-glutamate (R02783, EC 6.3.2.9). Catalysed by UDP-N-acetylmuramoylalanine--D-glutamate ligase: murD (CTW3_04260).
- UDP-N-acetylmuramoyl-L-alanyl-gamma-D-glutamyl-L-lysine <=> UDPMurNAc(oyl-L-Ala-D-gamma-Glu-L-Lys-D-Ala-D-Ala). ATP + UDP-N-acetylmuramoyl-L-alanyl-gamma-D-glutamyl-L-lysine + D-Alanyl-D-alanine <=> ADP + Orthophosphate + UDPMurNAc(oyl-L-Ala-D-gamma-Glu-L-Lys-D-Ala-D-Ala) (R04573, EC 6.3.2.10). Catalysed by UDP-N-acetylmuramoyl-tripeptide--D-alanyl-D-alanine ligase: CTW3_04250.
- UDPMurNAc(oyl-L-Ala-D-gamma-Glu-L-Lys-D-Ala-D-Ala) <=> MurAc(oyl-L-Ala-D-gamma-Glu-L-Lys-D-Ala-D-Ala)-diphospho-undecaprenol. UDPMurNAc(oyl-L-Ala-D-gamma-Glu-L-Lys-D-Ala-D-Ala) + di-trans,poly-cis-Undecaprenyl phosphate <=> UMP + MurAc(oyl-L-Ala-D-gamma-Glu-L-Lys-D-Ala-D-Ala)-diphospho-undecaprenol (R05629, EC 2.7.8.13). Catalysed by phospho-N-acetylmuramoyl-pentapeptide-transferase: CTW3_04255.
- MurAc(oyl-L-Ala-D-gamma-Glu-L-Lys-D-Ala-D-Ala)-diphospho-undecaprenol <=> Undecaprenyl-diphospho-N-acetylmuramoyl-(N-acetylglucosamine)-L-alanyl-gamma-D-glutamyl-L-lysyl-D-alanyl-D-alanine. MurAc(oyl-L-Ala-D-gamma-Glu-L-Lys-D-Ala-D-Ala)-diphospho-undecaprenol + UDP-N-acetyl-alpha-D-glucosamine <=> Undecaprenyl-diphospho-N-acetylmuramoyl-(N-acetylglucosamine)-L-alanyl-gamma-D-glutamyl-L-lysyl-D-alanyl-D-alanine + UDP (R05662, EC 2.4.1.227). Catalysed by UDP-N-acetylglucosamine--N-acetylmuramyl-(pentapeptide) pyrophosphoryl-undecaprenol N-acetylglucosamine transferase: CTW3_04275.
- XTP <=> Xanthosine 5'-phosphate. XTP + H2O <=> Xanthosine 5'-phosphate + Diphosphate (R02720, EC 3.6.1.66). Catalysed by XTP/dITP diphosphohydrolase: CTW3_03340.
- UDP-N-acetylmuramoyl-L-alanine <=> UDP-N-acetylmuramate. ATP + UDP-N-acetylmuramate + L-Alanine <=> ADP + Orthophosphate + UDP-N-acetylmuramoyl-L-alanine (R03193, EC 6.3.2.8). Catalysed by UDP-N-acetylmuramate--alanine ligase: CTW3_04280.
- 3'-AMP <=> Adenosine. 3'-AMP + H2O <=> Adenosine + Orthophosphate (R01562, EC 3.1.3.6). Catalysed by 5'/3'-nucleotidase: CTW3_01175.
- 3'-UMP <=> Uridine. 3'-UMP + H2O <=> Uridine + Orthophosphate (R01877, EC 3.1.3.6). Catalysed by 5'/3'-nucleotidase: CTW3_01175.
- L-Selenocysteine <=> L-Alanine + Hydrogen selenide. L-Selenocysteine + Reduced acceptor <=> Hydrogen selenide + L-Alanine + Acceptor (R03599, EC 4.4.1.16). Catalysed by cysteine desulfurase / selenocysteine lyase: CTW3_03840.
- Glutaminyl-tRNA <=> L-Glutamyl-tRNA(Gln). Glutaminyl-tRNA + L-Glutamate + Orthophosphate + ADP <=> L-Glutamyl-tRNA(Gln) + L-Glutamine + ATP + H2O (R03905, EC 6.3.5.7). Catalysed by aspartyl-tRNA(Asn)/glutamyl-tRNA(Gln) amidotransferase subunit A: CTW3_00020; aspartyl-tRNA(Asn)/glutamyl-tRNA(Gln) amidotransferase subunit B: CTW3_00025; aspartyl-tRNA(Asn)/glutamyl-tRNA(Gln) amidotransferase subunit C: CTW3_00015.
- 3'-CMP <=> Cytidine. 3'-CMP + H2O <=> Cytidine + Orthophosphate (R02370, EC 3.1.3.6). Catalysed by 5'/3'-nucleotidase: CTW3_01175.
- L-Selenomethionine <=> Selenomethionyl-tRNA(Met). ATP + L-Selenomethionine + tRNA(Met) <=> AMP + Diphosphate + Selenomethionyl-tRNA(Met) (R04773, EC 6.1.1.10). Catalysed by methionyl-tRNA synthetase: CTW3_00170.
- Guanosine 3'-phosphate <=> Guanosine. Guanosine 3'-phosphate + H2O <=> Guanosine + Orthophosphate (R02148, EC 3.1.3.6). Catalysed by 5'/3'-nucleotidase: CTW3_01175.
- (R)-Lipoate <=> Lipoyl-AMP. ATP + (R)-Lipoate <=> Diphosphate + Lipoyl-AMP (R07770, EC 6.3.1.20). Catalysed by lipoate---protein ligase: CTW3_01535, CTW3_02785.
- (R)-Lipoate <=> Enzyme N6-(lipoyl)lysine. ATP + (R)-Lipoate + [Lipoyl-carrier protein]-L-lysine <=> Protein N6-(lipoyl)lysine + AMP + Diphosphate (R11143, EC 6.3.1.20). Catalysed by lipoate---protein ligase: CTW3_01535, CTW3_02785.
- H. pylori KDO2-lipid IVA <=> Stearoyl-KDO2-lipid IVA. Octadecanoyl-[acyl-carrier protein] + H. pylori KDO2-lipid IVA <=> Stearoyl-KDO2-lipid IVA + Acyl-carrier protein (R12193, EC 2.3.1.-). Catalysed by Kdo2-lipid IVA lauroyltransferase/acyltransferase: CTW3_00060.
- Acyl-[acyl-carrier protein] <=> Acyl phosphate. Acyl-[acyl-carrier protein] + Orthophosphate <=> Acyl phosphate + Acyl-carrier protein (R12240, EC 2.3.1.274). Catalysed by phosphate acyltransferase: CTW3_04550.
- (R)-Lipoate <=> Lipoylprotein. ATP + (R)-Lipoate + Glycine cleavage system H <=> Lipoylprotein + AMP + Diphosphate (R12433, EC 6.3.1.20). Catalysed by lipoate---protein ligase: CTW3_01535, CTW3_02785.
- Dihydrolipoate <=> Dihydrolipoyl-AMP. ATP + Dihydrolipoate <=> Dihydrolipoyl-AMP + Diphosphate (R12434). Catalysed by lipoate---protein ligase: CTW3_01535, CTW3_02785.
- Acyl-[acyl-carrier protein] + Malonyl-[acyl-carrier protein] <=> 3-Oxoacyl-[acyl-carrier protein] + CO2 + Acyl-carrier protein (R02768, EC 2.3.1.179). Catalysed by 3-oxoacyl-[acyl-carrier-protein] synthase II: CTW3_04320.

Other genes on the map:
- CTW3_01655: ATP synthase subunit A [K02117; EC 7.1.2.2, 7.2.2.1]
- CTW3_01650: ATP synthase subunit B [K02118]
- CTW3_01645: ATP synthase subunit D [K02120]
- CTW3_01670: ATP synthase subunit E [K02121]
- CTW3_01640: ATP synthase subunit I [K02123]
- CTW3_01635: ATP synthase subunit K [K02124]
- CTW3_01460: penicillin-binding protein [K03587; EC 3.4.16.4]
- CTW3_03055: D-alanyl-D-alanine carboxypeptidase [K07258; EC 3.4.16.4]

Modules complete in this genome:
- Shikimate pathway, phosphoenolpyruvate + erythrose-4P => chorismate (M00022)
- Pyrimidine ribonucleotide biosynthesis, UMP => UDP/UTP,CDP/CTP (M00052)
- Deoxyribonucleotide biosynthesis, ADP/GDP/CDP/UDP => dATP/dGTP/dCTP/dUTP (M00053)
- Glycolysis, core module involving three-carbon compounds (M00002)
- Pentose phosphate pathway (Pentose phosphate cycle) (M00004)
- Pentose phosphate pathway, oxidative phase, glucose-6P => ribulose-5P (M00006)
- Pentose phosphate pathway, non-oxidative phase, fructose-6P => ribose-5P (M00007)
- Heme biosynthesis, plants and bacteria, glutamate => heme (M00121)
- Fatty acid biosynthesis, initiation (M00082)
- Fatty acid biosynthesis, elongation (M00083)
- Pyruvate oxidation, pyruvate => acetyl-CoA (M00307)
- Phosphatidylethanolamine (PE) biosynthesis, PA => PS => PE (M00093)
- Tetrahydrofolate biosynthesis, mediated by ribA and trpF, GTP => THF (M00840)
- Glycogen biosynthesis, glucose-1P => glycogen/starch (M00854)
- UDP-GlcNAc biosynthesis, prokaryotes, Fru-6P => UDP-GlcNAc (M00909)
- UDP-MurNAc biosynthesis, Fru-6P => UDP-MurNAc (M00995)

Related pathways:
- Glycolysis / Gluconeogenesis; Citrate cycle (TCA cycle); Pentose phosphate pathway; Fructose and mannose metabolism; Fatty acid biosynthesis; Ubiquinone and other terpenoid-quinone biosynthesis; Oxidative phosphorylation; Purine metabolism; Pyrimidine metabolism; Alanine, aspartate and glutamate metabolism; Glycine, serine and threonine metabolism; Monobactam biosynthesis; Cysteine and methionine metabolism; Valine, leucine and isoleucine degradation; Valine, leucine and isoleucine biosynthesis; Lysine biosynthesis; Lysine degradation; Arginine and proline metabolism; Phenylalanine, tyrosine and tryptophan biosynthesis; Selenocompound metabolism; D-Amino acid metabolism; Glutathione metabolism; Starch and sucrose metabolism; Amino sugar and nucleotide sugar metabolism; Lipopolysaccharide biosynthesis; O-Antigen nucleotide sugar biosynthesis; Peptidoglycan biosynthesis; Glycerolipid metabolism; Glycerophospholipid metabolism; Pyruvate metabolism; Glyoxylate and dicarboxylate metabolism; Propanoate metabolism; One carbon pool by folate; Methane metabolism; Carbon fixation by Calvin cycle; Other carbon fixation pathways; Thiamine metabolism; Riboflavin metabolism; Nicotinate and nicotinamide metabolism; Pantothenate and CoA biosynthesis; Biotin metabolism; Lipoic acid metabolism; Folate biosynthesis; Porphyrin metabolism; Terpenoid backbone biosynthesis; Sulfur metabolism
